# Metabolic pathways - Phaeobacter inhibens 2.10 (part 9 of 9)
KEGG pathway pgl01100
Organism: Phaeobacter inhibens 2.10 (Prokaryotes > Bacteria > Alphaproteobacteria > Phaeobacter)
Genes are placed on KEGG's reference pathway by orthology. The organism may not use every step.

## Further reactions
* 2-Oxo-3-hydroxypropane-1-sulfonate <=> (R)-2,3-Dihydroxypropane-1-sulfonate. 2-Oxo-3-hydroxypropane-1-sulfonate + NADH + H+ <=> (R)-2,3-Dihydroxypropane-1-sulfonate + NAD+ (R13575, EC 1.1.1.-). Catalysed by (R)-2,3-Dihydroxypropane-1-sulfonate 2-dehydrogenase: PGA2_c07510.
* (R)-2,3-Dihydroxypropane-1-sulfonate <=> (2R)-3-Sulfolactate. (R)-2,3-Dihydroxypropane-1-sulfonate + 2 NAD+ + H2O <=> (2R)-3-Sulfolactate + 2 NADH + 2 H+ (R09545, EC 1.1.1.308). Catalysed by sulfopropanediol 3-dehydrogenase: hisD2 (PGA2_c07530).
* Nitroalkane <=> Nitrite. Ethylnitronate + Oxygen + Reduced FMN <=> Acetaldehyde + Nitrite + FMN + H2O (R00025, EC 1.13.12.16). Catalysed by nitronate monooxygenase: PGA2_c04180, PGA2_c15510.
* Peptide <=> L-Proline. Peptide + H2O <=> L-Proline + Peptide (R00135, EC 3.4.11.5). Catalysed by proline iminopeptidase: pip (PGA2_c32880).
* (R)-Malate <=> Pyruvate. (R)-Malate + NAD+ <=> Pyruvate + CO2 + NADH + H+ (R00215, EC 1.1.1.83). Catalysed by tartrate dehydrogenase/decarboxylase / D-malate dehydrogenase: dmlA (PGA2_c00110).
* 4-Hydroxy-2-oxoglutarate <=> Glyoxylate. 4-Hydroxy-2-oxoglutarate <=> Pyruvate + Glyoxylate (R00470, EC 4.1.3.42). Catalysed by 2-dehydro-3-deoxyphosphogluconate aldolase / (4S)-4-hydroxy-2-oxoglutarate aldolase: eda.
* ITP <=> IMP. ITP + H2O <=> IMP + Diphosphate (R00720, EC 3.6.1.66). Catalysed by XTP/dITP diphosphohydrolase: rdgB; nucleoside triphosphate diphosphatase: mazG.
* ITP <=> IDP. ATP + IDP <=> ADP + ITP (R00722, EC 2.7.4.6). Catalysed by nucleoside-diphosphate kinase: ndk.
* Ethanol <=> Acetaldehyde. Ethanol + NAD+ <=> Acetaldehyde + NADH + H+ (R00754, EC 1.1.1.1). Catalysed by S-(hydroxymethyl)glutathione dehydrogenase / alcohol dehydrogenase: frmA.
* Mannitol <=> D-Fructose. Mannitol + NAD+ <=> D-Fructose + NADH + H+ (R00868, EC 1.1.1.67). Catalysed by mannitol 2-dehydrogenase: mtlK (PGA2_c13110).
* D-Sorbitol <=> D-Fructose. D-Sorbitol + NAD+ <=> D-Fructose + NADH + H+ (R00875, EC 1.1.1.-). Catalysed by galactitol 2-dehydrogenase / sorbitol dehydrogenase: polS.
* D-Ribose <=> D-Ribose 5-phosphate. ATP + D-Ribose <=> ADP + D-Ribose 5-phosphate (R01051, EC 2.7.1.15). Catalysed by ribokinase: PGA2_c33190.
* ADP-ribose <=> D-Ribose 5-phosphate. ADP-ribose + H2O <=> AMP + D-Ribose 5-phosphate (R01054, EC 3.6.1.13, 3.6.1.-). Catalysed by ADP-ribose diphosphatase: PGA2_c13840.
* O-Acetyl-L-homoserine <=> L-Homocysteine. O-Acetyl-L-homoserine + Hydrogen sulfide <=> L-Homocysteine + Acetate (R01287, EC 2.5.1.49). Catalysed by O-acetylhomoserine (thiol)-lyase: PGA2_c07150.
* Acyl-[acyl-carrier protein] <=> trans-2,3-Dehydroacyl-[acyl-carrier protein]. Acyl-[acyl-carrier protein] + NADP+ <=> trans-2,3-Dehydroacyl-[acyl-carrier protein] + NADPH + H+ (R01404, EC 1.3.1.10). Catalysed by enoyl-[acyl-carrier protein] reductase I: fabI1, fabI2.
* 5-Methylcytosine <=> Thymine. 5-Methylcytosine + H2O <=> Thymine + Ammonia (R01411, EC 3.5.4.1). Catalysed by cytosine/creatinine deaminase: codA.
* D-Xylose <=> D-Xylulose (R01432, EC 5.3.1.5). Catalysed by xylose isomerase: xylA.
* Cob(I)alamin <=> Cobamide coenzyme. ATP + Cob(I)alamin <=> Triphosphate + Cobamide coenzyme (R01492, EC 2.5.1.17). Catalysed by cob(I)alamin adenosyltransferase: PGA2_c29630; cob(I)alamin adenosyltransferase: cobO.
* Deoxycytidine <=> dCMP. dCMP + H2O <=> Deoxycytidine + Orthophosphate (R01664, EC 3.1.3.5, 3.1.3.89). Catalysed by 5'/3'-nucleotidase: surE; 5'-nucleotidase: PGA2_c33600; 5'-nucleotidase / UDP-sugar diphosphatase: PGA2_c12160.
* Pyridoxal <=> Pyridoxamine. Pyridoxamine + H2O + Oxygen <=> Pyridoxal + Ammonia + Hydrogen peroxide (R01710, EC 1.4.3.5). Catalysed by pyridoxamine 5'-phosphate oxidase: pdxH.
* Pyridoxal <=> Pyridoxine. Pyridoxine + Oxygen <=> Pyridoxal + Hydrogen peroxide (R01711, EC 1.4.3.5). Catalysed by pyridoxamine 5'-phosphate oxidase: pdxH.
* (R)-S-Lactoylglutathione <=> (R)-Lactate. (R)-S-Lactoylglutathione + H2O <=> Glutathione + (R)-Lactate (R01736, EC 3.1.2.6). Catalysed by hydroxyacylglutathione hydrolase: gloB (PGA2_c23140).
* O-Acetyl-L-homoserine <=> L-Homoserine. Acetyl-CoA + L-Homoserine <=> CoA + O-Acetyl-L-homoserine (R01776, EC 2.3.1.31). Catalysed by homoserine O-succinyltransferase/O-acetyltransferase: metA.
* D-Glucosamine <=> D-Glucosamine 6-phosphate. ATP + D-Glucosamine <=> ADP + D-Glucosamine 6-phosphate (R01961, EC 2.7.1.8). Catalysed by glucosamine kinase: PGA2_c25910.
* O-Acetyl-L-homoserine <=> L-Homocysteine. O-Acetyl-L-homoserine + Thiosulfate + Thioredoxin + H+ <=> L-Homocysteine + Sulfite + Thioredoxin disulfide + Acetate (R02026). Catalysed by O-acetylhomoserine (thiol)-lyase: PGA2_c07150.
* Imidazole-4-acetaldehyde <=> Imidazole-4-acetate. Imidazole-4-acetaldehyde + NAD+ + H2O <=> Imidazole-4-acetate + NADH + H+ (R04065, EC 1.2.1.3). Catalysed by aldehyde dehydrogenase (NAD+): betB, PGA2_239p1560, PGA2_95p210, PGA2_c00580, PGA2_c31070, PGA2_c31290.
* Nicotinamide-beta-riboside <=> Nicotinamide. Nicotinamide-beta-riboside + Orthophosphate <=> Nicotinamide + alpha-D-Ribose 1-phosphate (R02294, EC 2.4.2.1). Catalysed by purine-nucleoside phosphorylase: deoD.
* Nicotinamide-beta-riboside <=> Nicotinamide D-ribonucleotide. Nicotinamide D-ribonucleotide + H2O <=> Nicotinamide-beta-riboside + Orthophosphate (R02323, EC 3.1.3.5). Catalysed by 5'/3'-nucleotidase: surE; 5'-nucleotidase / UDP-sugar diphosphatase: PGA2_c12160.
* Nicotinamide D-ribonucleotide <=> NAD+. NAD+ + H2O <=> AMP + Nicotinamide D-ribonucleotide (R00103, EC 3.6.1.22, 3.6.1.9). Catalysed by NAD+ diphosphatase: PGA2_c28130; nucleoside triphosphate diphosphatase: mazG.
* Nicotinamide D-ribonucleotide <=> NAD+. ATP + Nicotinamide D-ribonucleotide <=> Diphosphate + NAD+ (R00137, EC 2.7.7.18). Catalysed by nicotinate-nucleotide adenylyltransferase: PGA2_c24320.
* Nicotinamide D-ribonucleotide <=> Nicotinate D-ribonucleotide. Nicotinamide D-ribonucleotide + H2O <=> Nicotinate D-ribonucleotide + Ammonia (R02322, EC 3.5.1.42). Catalysed by nicotinamide-nucleotide amidase: PGA2_c14630.
* Deoxycytidine <=> Deoxyuridine. Deoxycytidine + H2O <=> Deoxyuridine + Ammonia (R02485, EC 3.5.4.5). Catalysed by cytidine deaminase: cdd.
* Deoxyuridine <=> dUMP. ATP + Deoxyuridine <=> ADP + dUMP (R02099, EC 2.7.1.21). Catalysed by thymidine kinase: tdk.
* Deoxyuridine <=> dUMP. dUMP + H2O <=> Deoxyuridine + Orthophosphate (R02102, EC 3.1.3.5, 3.1.3.89). Catalysed by 5'/3'-nucleotidase: surE; 5'-nucleotidase: PGA2_c33600; 5'-nucleotidase / UDP-sugar diphosphatase: PGA2_c12160.
* Deoxyuridine <=> Uracil. Deoxyuridine + Orthophosphate <=> Uracil + 2-Deoxy-D-ribose 1-phosphate (R02484, EC 2.4.2.4, 2.4.2.1). Catalysed by thymidine phosphorylase: deoA; purine-nucleoside phosphorylase: deoD.
* (R)-S-Lactoylglutathione <=> Methylglyoxal. (R)-S-Lactoylglutathione <=> Glutathione + Methylglyoxal (R02530, EC 4.4.1.5). Catalysed by lactoylglutathione lyase: PGA2_c02880, PGA2_c20060.
* beta-D-Fructose 6-phosphate <=> alpha-D-Glucose 6-phosphate. alpha-D-Glucose 6-phosphate <=> beta-D-Fructose 6-phosphate (R02740, EC 5.3.1.9). Catalysed by glucose-6-phosphate isomerase: pgi.
* 2-Deoxy-D-ribose 1-phosphate <=> 2-Deoxy-D-ribose 5-phosphate (R02749, EC 5.4.2.7). Catalysed by phosphopentomutase: deoB.
* 2-Deoxy-D-ribose 5-phosphate <=> D-Glyceraldehyde 3-phosphate. 2-Deoxy-D-ribose 5-phosphate <=> D-Glyceraldehyde 3-phosphate + Acetaldehyde (R01066, EC 4.1.2.4). Catalysed by deoxyribose-phosphate aldolase: PGA2_c31060.
* 2-Deoxy-D-ribose 5-phosphate <=> Deoxyribose. 2-Deoxy-D-ribose 5-phosphate + ADP <=> Deoxyribose + ATP (R02750, EC 2.7.1.15). Catalysed by ribokinase: PGA2_c33190.
* 3-Oxoacyl-[acyl-carrier protein] <=> (3R)-3-Hydroxyacyl-[acyl-carrier protein]. (3R)-3-Hydroxyacyl-[acyl-carrier protein] + NADP+ <=> 3-Oxoacyl-[acyl-carrier protein] + NADPH + H+ (R02767, EC 1.1.1.100). Catalysed by 3-oxoacyl-[acyl-carrier protein] reductase: PGA2_c00720, PGA2_c10500, fabG.
* (3R)-3-Hydroxyacyl-[acyl-carrier protein] <=> trans-2,3-Dehydroacyl-[acyl-carrier protein]. (3R)-3-Hydroxyacyl-[acyl-carrier protein] <=> trans-2,3-Dehydroacyl-[acyl-carrier protein] + H2O (R10208, EC 4.2.1.59). Catalysed by 3-hydroxyacyl-[acyl-carrier protein] dehydratase / trans-2-decenoyl-[acyl-carrier protein] isomerase: fabA; 3-hydroxyacyl-[acyl-carrier-protein] dehydratase: fabZ.
* UDP-N-acetylmuramoyl-L-alanine <=> UDP-N-acetylmuramoyl-L-alanyl-D-glutamate. ATP + UDP-N-acetylmuramoyl-L-alanine + D-Glutamate <=> ADP + Orthophosphate + UDP-N-acetylmuramoyl-L-alanyl-D-glutamate (R02783, EC 6.3.2.9). Catalysed by UDP-N-acetylmuramoylalanine--D-glutamate ligase: murD (PGA2_c09450).
* UDP-N-acetylmuramoyl-L-alanyl-gamma-D-glutamyl-L-lysine <=> UDPMurNAc(oyl-L-Ala-D-gamma-Glu-L-Lys-D-Ala-D-Ala). ATP + UDP-N-acetylmuramoyl-L-alanyl-gamma-D-glutamyl-L-lysine + D-Alanyl-D-alanine <=> ADP + Orthophosphate + UDPMurNAc(oyl-L-Ala-D-gamma-Glu-L-Lys-D-Ala-D-Ala) (R04573, EC 6.3.2.10). Catalysed by UDP-N-acetylmuramoyl-tripeptide--D-alanyl-D-alanine ligase: murF.
* UDPMurNAc(oyl-L-Ala-D-gamma-Glu-L-Lys-D-Ala-D-Ala) <=> MurAc(oyl-L-Ala-D-gamma-Glu-L-Lys-D-Ala-D-Ala)-diphospho-undecaprenol. UDPMurNAc(oyl-L-Ala-D-gamma-Glu-L-Lys-D-Ala-D-Ala) + di-trans,poly-cis-Undecaprenyl phosphate <=> UMP + MurAc(oyl-L-Ala-D-gamma-Glu-L-Lys-D-Ala-D-Ala)-diphospho-undecaprenol (R05629, EC 2.7.8.13). Catalysed by phospho-N-acetylmuramoyl-pentapeptide-transferase: mraY.
* MurAc(oyl-L-Ala-D-gamma-Glu-L-Lys-D-Ala-D-Ala)-diphospho-undecaprenol <=> Undecaprenyl-diphospho-N-acetylmuramoyl-(N-acetylglucosamine)-L-alanyl-gamma-D-glutamyl-L-lysyl-D-alanyl-D-alanine. MurAc(oyl-L-Ala-D-gamma-Glu-L-Lys-D-Ala-D-Ala)-diphospho-undecaprenol + UDP-N-acetyl-alpha-D-glucosamine <=> Undecaprenyl-diphospho-N-acetylmuramoyl-(N-acetylglucosamine)-L-alanyl-gamma-D-glutamyl-L-lysyl-D-alanyl-D-alanine + UDP (R05662, EC 2.4.1.227). Catalysed by UDP-N-acetylglucosamine--N-acetylmuramyl-(pentapeptide) pyrophosphoryl-undecaprenol N-acetylglucosamine transferase: murG.
* XTP <=> Xanthosine 5'-phosphate. XTP + H2O <=> Xanthosine 5'-phosphate + Diphosphate (R02720, EC 3.6.1.66). Catalysed by XTP/dITP diphosphohydrolase: rdgB.
* Pantetheine <=> Pantetheine 4'-phosphate. ATP + Pantetheine <=> ADP + Pantetheine 4'-phosphate (R02971, EC 2.7.1.33). Catalysed by type III pantothenate kinase: coaX.
* UDP-N-acetylmuramoyl-L-alanine <=> UDP-N-acetylmuramate. ATP + UDP-N-acetylmuramate + L-Alanine <=> ADP + Orthophosphate + UDP-N-acetylmuramoyl-L-alanine (R03193, EC 6.3.2.8). Catalysed by UDP-N-acetylmuramate--alanine ligase: murC (PGA2_c09510).
* 4-Trimethylammoniobutanal <=> 4-Trimethylammoniobutanoate. 4-Trimethylammoniobutanal + NAD+ + H2O <=> 4-Trimethylammoniobutanoate + NADH + H+ (R03283, EC 1.2.1.3). Catalysed by aldehyde dehydrogenase (NAD+): betB, PGA2_239p1560, PGA2_95p210, PGA2_c00580, PGA2_c31070, PGA2_c31290.
* 2-Carboxy-2,5-dihydro-5-oxofuran-2-acetate <=> 3-Carboxy-cis,cis-muconate (R03307, EC 5.5.1.2). Catalysed by 3-carboxy-cis,cis-muconate cycloisomerase: PGA2_c04110.
* 3-Carboxy-cis,cis-muconate <=> 3,4-Dihydroxybenzoate. 3,4-Dihydroxybenzoate + Oxygen <=> 3-Carboxy-cis,cis-muconate (R01631, EC 1.13.11.3). Catalysed by protocatechuate 3,4-dioxygenase, alpha subunit: pcaG (PGA2_c02140); protocatechuate 3,4-dioxygenase, beta subunit: pcaH (PGA2_c02150).
* 2-Carboxy-2,5-dihydro-5-oxofuran-2-acetate <=> 2-Oxo-2,3-dihydrofuran-5-acetate. 2-Carboxy-2,5-dihydro-5-oxofuran-2-acetate <=> 2-Oxo-2,3-dihydrofuran-5-acetate + CO2 (R03470, EC 4.1.1.44). Catalysed by 4-carboxymuconolactone decarboxylase: pcaC (PGA2_c02160), PGA2_c09940, PGA2_c10340, PGA2_c19990.
* 2',3'-Cyclic AMP <=> 3'-AMP. 2',3'-Cyclic AMP + H2O <=> 3'-AMP (R03537, EC 3.1.4.16). Catalysed by 2',3'-cyclic-nucleotide 2'-phosphodiesterase / 3'-nucleotidase: cpdB1 (PGA2_c17730), cpdB2 (PGA2_c28140); 2',3'-cyclic-nucleotide 2'-phosphodiesterase: PGA2_c20730.
* 3'-AMP <=> Adenosine. 3'-AMP + H2O <=> Adenosine + Orthophosphate (R01562, EC 3.1.3.6). Catalysed by 2',3'-cyclic-nucleotide 2'-phosphodiesterase / 3'-nucleotidase: cpdB1, cpdB2; 5'/3'-nucleotidase: surE.
* 2',3'-Cyclic UMP <=> 3'-UMP. 2',3'-Cyclic UMP + H2O <=> 3'-UMP (R03538, EC 3.1.4.16). Catalysed by 2',3'-cyclic-nucleotide 2'-phosphodiesterase / 3'-nucleotidase: cpdB1, cpdB2; 2',3'-cyclic-nucleotide 2'-phosphodiesterase: PGA2_c20730.
* 3'-UMP <=> Uridine. 3'-UMP + H2O <=> Uridine + Orthophosphate (R01877, EC 3.1.3.6). Catalysed by 2',3'-cyclic-nucleotide 2'-phosphodiesterase / 3'-nucleotidase: cpdB1, cpdB2; 5'/3'-nucleotidase: surE.
* Carbamate <=> Carbamoyl phosphate. ATP + Carbamate <=> ADP + Carbamoyl phosphate (R01395, EC 6.3.5.5). Catalysed by carbamoyl-phosphate synthase large subunit: carB; carbamoyl-phosphate synthase small subunit: carA.
* D-Allose 6-phosphate <=> D-Allulose 6-phosphate (R09030, EC 5.3.1.6). Catalysed by ribose 5-phosphate isomerase B: rpiB.
* L-Selenocysteine <=> L-Alanine + Hydrogen selenide. L-Selenocysteine + Reduced acceptor <=> Hydrogen selenide + L-Alanine + Acceptor (R03599, EC 4.4.1.16). Catalysed by cysteine desulfurase / selenocysteine lyase: sufS (PGA2_c15320).
* Hydrogen selenide <=> Selenophosphoric acid. ATP + Hydrogen selenide + H2O <=> AMP + Selenophosphoric acid + Orthophosphate (R03595, EC 2.7.9.3). Catalysed by selenide, water dikinase: PGA2_c12190.
* Glutaminyl-tRNA <=> L-Glutamyl-tRNA(Gln). Glutaminyl-tRNA + L-Glutamate + Orthophosphate + ADP <=> L-Glutamyl-tRNA(Gln) + L-Glutamine + ATP + H2O (R03905, EC 6.3.5.7). Catalysed by aspartyl-tRNA(Asn)/glutamyl-tRNA(Gln) amidotransferase subunit A: PGA2_c31540; aspartyl-tRNA(Asn)/glutamyl-tRNA(Gln) amidotransferase subunit B: gatB (PGA2_c09720); aspartyl-tRNA(Asn)/glutamyl-tRNA(Gln) amidotransferase subunit C: gatC (PGA2_c20900).
* 2',3'-Cyclic CMP <=> 3'-CMP. 2',3'-Cyclic CMP + H2O <=> 3'-CMP (R03929, EC 3.1.4.16). Catalysed by 2',3'-cyclic-nucleotide 2'-phosphodiesterase / 3'-nucleotidase: cpdB1, cpdB2; 2',3'-cyclic-nucleotide 2'-phosphodiesterase: PGA2_c20730.
* 3'-CMP <=> Cytidine. 3'-CMP + H2O <=> Cytidine + Orthophosphate (R02370, EC 3.1.3.6). Catalysed by 2',3'-cyclic-nucleotide 2'-phosphodiesterase / 3'-nucleotidase: cpdB1, cpdB2; 5'/3'-nucleotidase: surE.
* 3-Hydroxyisovaleryl-CoA <=> 3-Methylcrotonyl-CoA. 3-Hydroxyisovaleryl-CoA <=> 3-Methylcrotonyl-CoA + H2O (R04137, EC 4.2.1.17). Catalysed by 3-hydroxyacyl-CoA dehydrogenase / enoyl-CoA hydratase / 3-hydroxybutyryl-CoA epimerase: fadJ.
* alpha-D-Galactosyl-(1->4)-beta-D-galactosyl-(1->4)-beta-D-glucosyl-(1<->1)-ceramide <=> Lactosylceramide. alpha-D-Galactosyl-(1->4)-beta-D-galactosyl-(1->4)-beta-D-glucosyl-(1<->1)-ceramide + H2O <=> D-Galactose + Lactosylceramide (R03618, EC 3.2.1.22). Catalysed by alpha-galactosidase: rafA.
* (2S,3S)-3-Hydroxy-2-methylbutanoyl-CoA <=> 2-Methylacetoacetyl-CoA. (2S,3S)-3-Hydroxy-2-methylbutanoyl-CoA + NAD+ <=> 2-Methylacetoacetyl-CoA + NADH + H+ (R04203, EC 1.1.1.35). Catalysed by 3-hydroxyacyl-CoA dehydrogenase / enoyl-CoA hydratase / 3-hydroxybutyryl-CoA epimerase: fadJ.
* (2S,3S)-3-Hydroxy-2-methylbutanoyl-CoA <=> 2-Methylbut-2-enoyl-CoA. (2S,3S)-3-Hydroxy-2-methylbutanoyl-CoA <=> 2-Methylbut-2-enoyl-CoA + H2O (R04204, EC 4.2.1.17). Catalysed by 3-hydroxyacyl-CoA dehydrogenase / enoyl-CoA hydratase / 3-hydroxybutyryl-CoA epimerase: fadJ.
* 2-Methylbut-2-enoyl-CoA <=> (S)-2-Methylbutanoyl-CoA. (S)-2-Methylbutanoyl-CoA + Acceptor <=> 2-Methylbut-2-enoyl-CoA + Reduced acceptor (R03172, EC 1.3.8.7). Catalysed by acyl-CoA dehydrogenase: PGA2_c05140, PGA2_c12050, PGA2_c13710, acdA3.
* trans-3-Hydroxy-L-proline <=> 1-Pyrroline-2-carboxylate. trans-3-Hydroxy-L-proline <=> 1-Pyrroline-2-carboxylate + H2O (R04374, EC 4.2.1.77). Catalysed by trans-L-3-hydroxyproline dehydratase: PGA2_239p0280.
* 3-(3-Hydroxyphenyl)propanoic acid <=> 3-(2,3-Dihydroxyphenyl)propanoate. 3-(3-Hydroxyphenyl)propanoic acid + Oxygen + NADH + H+ <=> 3-(2,3-Dihydroxyphenyl)propanoate + H2O + NAD+ (R06786, EC 1.14.13.127). Catalysed by 3-(3-hydroxy-phenyl)propionate hydroxylase: mhpA.
* Phenylpropanoate <=> cis-3-(Carboxy-ethyl)-3,5-cyclo-hexadiene-1,2-diol. Phenylpropanoate + Oxygen + NADH + H+ <=> cis-3-(Carboxy-ethyl)-3,5-cyclo-hexadiene-1,2-diol + NAD+ (R06782, EC 1.14.12.19). Catalysed by 3-phenylpropionate/trans-cinnamate dioxygenase ferredoxin reductase component: thcD.
* 5-Hydroxyindoleacetaldehyde <=> 5-Hydroxyindoleacetate. 5-Hydroxyindoleacetaldehyde + NAD+ + H2O <=> 5-Hydroxyindoleacetate + H+ + NADH (R04903, EC 1.2.1.3). Catalysed by aldehyde dehydrogenase (NAD+): betB, PGA2_239p1560, PGA2_95p210, PGA2_c00580, PGA2_c31070, PGA2_c31290.
* 5-Hydroxykynurenamine <=> 5-Hydroxykynurenine. 5-Hydroxykynurenamine + CO2 <=> 5-Hydroxykynurenine (R04909, EC 4.1.1.28). Catalysed by aromatic-L-amino-acid/L-tryptophan decarboxylase: PGA2_c01300, PGA2_c20290.
* L-Selenocystathionine <=> Selenohomocysteine. L-Selenocystathionine + H2O <=> Selenohomocysteine + Ammonia + Pyruvate (R04941, EC 4.4.1.13). Catalysed by cysteine-S-conjugate beta-lyase: patB.
* Selenohomocysteine <=> L-Selenomethionine. Selenohomocysteine + 5-Methyltetrahydropteroyltri-L-glutamate <=> L-Selenomethionine + Tetrahydropteroyltri-L-glutamate (R09365, EC 2.1.1.13, 2.1.1.14). Catalysed by 5-methyltetrahydrofolate--homocysteine methyltransferase: PGA2_c13310, PGA2_c15880; 5-methyltetrahydropteroyltriglutamate--homocysteine methyltransferase: PGA2_c25450.
* L-Selenomethionine <=> Methaneselenol. L-Selenomethionine + H2O <=> Methaneselenol + Ammonia + 2-Oxobutanoate (R04770, EC 4.4.1.11). Catalysed by methionine-gamma-lyase: mdeA.
* L-Selenomethionine <=> Selenomethionyl-tRNA(Met). ATP + L-Selenomethionine + tRNA(Met) <=> AMP + Diphosphate + Selenomethionyl-tRNA(Met) (R04773, EC 6.1.1.10). Catalysed by methionyl-tRNA synthetase: metG (PGA2_c08100).
* 2',3'-Cyclic GMP <=> Guanosine 3'-phosphate. 2',3'-Cyclic GMP + H2O <=> Guanosine 3'-phosphate (R05135, EC 3.1.4.16). Catalysed by 2',3'-cyclic-nucleotide 2'-phosphodiesterase / 3'-nucleotidase: cpdB1, cpdB2; 2',3'-cyclic-nucleotide 2'-phosphodiesterase: PGA2_c20730.
* Guanosine 3'-phosphate <=> Guanosine. Guanosine 3'-phosphate + H2O <=> Guanosine + Orthophosphate (R02148, EC 3.1.3.6). Catalysed by 2',3'-cyclic-nucleotide 2'-phosphodiesterase / 3'-nucleotidase: cpdB1, cpdB2; 5'/3'-nucleotidase: surE.
* trans-3-Chloroacrylic acid <=> trans-3-Chloroallyl aldehyde. trans-3-Chloroallyl aldehyde + H2O <=> trans-3-Chloroacrylic acid + 2 H+ (R05237, EC 1.2.1.3). Catalysed by aldehyde dehydrogenase (NAD+): betB, PGA2_239p1560, PGA2_95p210, PGA2_c00580, PGA2_c31070, PGA2_c31290.
* trans-3-Chloroallyl aldehyde <=> trans-3-Chloro-2-propene-1-ol. trans-3-Chloro-2-propene-1-ol + NAD+ <=> trans-3-Chloroallyl aldehyde + NADH + H+ (R05233, EC 1.1.1.1). Catalysed by S-(hydroxymethyl)glutathione dehydrogenase / alcohol dehydrogenase: frmA.
* cis-3-Chloroacrylic acid <=> cis-3-Chloroallyl aldehyde. cis-3-Chloroallyl aldehyde + H2O <=> cis-3-Chloroacrylic acid + 2 H+ (R05238, EC 1.2.1.3). Catalysed by aldehyde dehydrogenase (NAD+): betB, PGA2_239p1560, PGA2_95p210, PGA2_c00580, PGA2_c31070, PGA2_c31290.
* cis-3-Chloroallyl aldehyde <=> cis-3-Chloro-2-propene-1-ol. cis-3-Chloro-2-propene-1-ol + NAD+ <=> cis-3-Chloroallyl aldehyde + NADH + H+ (R05234, EC 1.1.1.1). Catalysed by S-(hydroxymethyl)glutathione dehydrogenase / alcohol dehydrogenase: frmA.
* Chloroacetic acid <=> Chloroacetaldehyde. Chloroacetaldehyde + NAD+ + H2O <=> Chloroacetic acid + NADH + H+ (R05286, EC 1.2.1.3). Catalysed by aldehyde dehydrogenase (NAD+): betB, PGA2_239p1560, PGA2_95p210, PGA2_c00580, PGA2_c31070, PGA2_c31290.
* Chloroacetic acid <=> Glycolate. Chloroacetic acid + H2O <=> Glycolate + Hydrochloric acid (R05287, EC 3.8.1.2). Catalysed by 2-haloacid dehalogenase: PGA2_c04160.
* Cobalt-precorrin 3 <=> Cobalt-precorrin 4. Cobalt-precorrin 3 + S-Adenosyl-L-methionine <=> Cobalt-precorrin 4 + S-Adenosyl-L-homocysteine (R05809, EC 2.1.1.131). Catalysed by precorrin-3B C17-methyltransferase / cobalt-factor III methyltransferase: cobJ.
* L-Allothreonine <=> Glycine. L-Allothreonine <=> Glycine + Acetaldehyde (R06171, EC 4.1.2.48). Catalysed by threonine aldolase: ltaE1, ltaE2, ltaE3, ltaA.
* (R,R)-Tartaric acid <=> 2-Hydroxy-3-oxosuccinate. (R,R)-Tartaric acid + NAD+ <=> 2-Hydroxy-3-oxosuccinate + NADH + H+ (R06180, EC 1.1.1.93). Catalysed by tartrate dehydrogenase/decarboxylase / D-malate dehydrogenase: dmlA.
* 1D-chiro-Inositol <=> 1-Keto-D-chiro-inositol. 1D-chiro-Inositol + NAD+ <=> 1-Keto-D-chiro-inositol + NADH + H+ (R09951, EC 1.1.1.369). Catalysed by myo-inositol 2-dehydrogenase / D-chiro-inositol 1-dehydrogenase: idhA.
* Linamarin <=> Acetone cyanohydrin. Linamarin + H2O <=> Acetone cyanohydrin + beta-D-Glucose (R10040, EC 3.2.1.21). Catalysed by beta-glucosidase: bglA.
* (S)-2-Aminobutanoate <=> 2-Oxobutanoate. (S)-2-Aminobutanoate + 2-Oxoglutarate <=> 2-Oxobutanoate + L-Glutamate (R10991, EC 2.6.1.42). Catalysed by branched-chain amino acid aminotransferase: PGA2_c03570, ilvE.
* (S)-2-Aminobutanoate <=> gamma-L-Glutamyl-L-2-aminobutyrate. ATP + L-Glutamate + (S)-2-Aminobutanoate <=> ADP + Orthophosphate + gamma-L-Glutamyl-L-2-aminobutyrate (R10993, EC 6.3.2.2). Catalysed by glutamate---cysteine ligase: PGA2_c02570.
* gamma-L-Glutamyl-L-2-aminobutyrate <=> Ophthalmate. ATP + gamma-L-Glutamyl-L-2-aminobutyrate + Glycine <=> ADP + Orthophosphate + Ophthalmate (R10994, EC 6.3.2.3). Catalysed by glutathione synthase: gshB.
* Acyl-[acyl-carrier protein] <=> Acyl phosphate. Acyl-[acyl-carrier protein] + Orthophosphate <=> Acyl phosphate + Acyl-carrier protein (R12240, EC 2.3.1.274). Catalysed by phosphate acyltransferase: plsX (PGA2_c11090).
* Daidzin <=> Daidzein. Daidzin + H2O <=> Daidzein + beta-D-Glucose (R13051, EC 3.2.1.21). Catalysed by beta-glucosidase: bglA.
* Acyl-[acyl-carrier protein] + Malonyl-[acyl-carrier protein] <=> 3-Oxoacyl-[acyl-carrier protein] + CO2 + Acyl-carrier protein (R02768, EC 2.3.1.179, 2.3.1.41). Catalysed by 3-oxoacyl-[acyl-carrier-protein] synthase I: fabB; 3-oxoacyl-[acyl-carrier-protein] synthase II: fabF2.

## Other genes on the map
* fixN (PGA2_c23390): cytochrome c oxidase subunit 1 [K00404; EC 7.1.1.9]
* ccoN (PGA2_c28030): cytochrome c oxidase subunit 1 [K00404; EC 7.1.1.9]
* PGA2_c23380: putative cytochrome [K00405]
* ccoO (PGA2_c28020): cytochrome c oxidase subunit 2 [K00405]
* PGA2_c23360: putative cytochrome c oxidase cbb3-type, subunit III [K00406]
* ccoP (PGA2_c28000): cytochrome c oxidase subunit 3 [K00406]
* PGA2_c23370: hypothetical protein [K00407]
* cccQ (PGA2_c28010): cytochrome c oxidase subunit 4 [K00407]
* petA (PGA2_c32210): ubiquinol-cytochrome c reductase iron-sulfur subunit [K00411; EC 7.1.1.8]
* petB (PGA2_c32200): cytochrome b [K00412]
* petC (PGA2_c32190): cytochrome c1 [K00413]
* atpB (PGA2_c30170): ATP synthase a chain [K02108]
* atpF (PGA2_c30140): ATP synthase [K02109]
* atpX (PGA2_c30150): ATP synthase B' chain [K02109]
* atpE (PGA2_c30160): ATP synthase [K02110]
* atpA (PGA2_c23110): ATP synthase subunit alpha [K02111; EC 7.1.2.2, 7.2.2.1]
* atpD (PGA2_c23090): ATP synthase subunit beta [K02112; EC 7.1.2.2, 7.2.2.1]
* atpH (PGA2_c23120): ATP synthase delta chain [K02113]
* atpC (PGA2_c23080): ATP synthase epsilon chain [K02114]
* atpG (PGA2_c23100): ATP synthase gamma chain [K02115]
* ctaG (PGA2_c05840): cytochrome c oxidase assembly protein CtaG [K02258]
* ctaD (PGA2_c06270): cytochrome c oxidase subunit 1-beta [K02274; EC 7.1.1.9]
* PGA2_c23330: putative cytochrome c oxidase subunit 1 [K02274; EC 7.1.1.9]
* ctaC (PGA2_c05810): cytochrome c oxidase subunit 2 [K02275; EC 7.1.1.9]
* PGA2_c23340: putative cytochrome c oxidase, subunit II [K02275; EC 7.1.1.9]
* ctaE (PGA2_c05850): cytochrome c oxidase subunit 3 [K02276; EC 7.1.1.9]
* PGA2_c09400: putative peptidoglycan synthetase [K03587; EC 3.4.16.4]
* mtgA (PGA2_c34300): monofunctional biosynthetic peptidoglycan transglycosylase MtgA [K03814; EC 2.4.99.28]
* mrcA (PGA2_c19170): penicillin-binding protein 1A MrcA [K05366; EC 2.4.99.28, 3.4.16.4]
* pbpC (PGA2_c00840): penicillin-binding protein PbpC [K05367; EC 2.4.99.28]
* mrdA (PGA2_c24560): penicillin-binding protein 2 [K05515; EC 3.4.16.4]
* dacC (PGA2_c07800): D-alanyl-D-alanine carboxypeptidase DacC [K07258; EC 3.4.16.4]
* PGA2_c27940: putative D-alanyl-D-alanine carboxypeptidase [K07258; EC 3.4.16.4]
* PGA2_c24300: putative D-alanyl-D-alanine carboxypeptidase [K07259; EC 3.4.16.4, 3.4.21.-]
* PGA2_c00700: cytochrome c [K08738]
* PGA2_c23290: putative cytochrome c [K08738]
* PGA2_c25630: cytochrome c-like protein [K08738]
* cycM (PGA2_c28100): cytochrome c-552 [K08738]
* ssuD (PGA2_c13040): alkanesulfonate monooxygenase SsuD [K26058; EC 1.14.14.181]

## Modules complete in this genome
* Valine/isoleucine biosynthesis, pyruvate => valine / 2-oxobutanoate => isoleucine (M00019)
* Serine biosynthesis, glycerate-3P => serine (M00020)
* Cysteine biosynthesis, serine => cysteine (M00021)
* Shikimate pathway, phosphoenolpyruvate + erythrose-4P => chorismate (M00022)
* Tryptophan biosynthesis, chorismate => tryptophan (M00023)
* C10-C20 isoprenoid biosynthesis, bacteria (M00364)
* Ornithine biosynthesis, glutamate => ornithine (M00028)
* Pyrimidine degradation, uracil => beta-alanine, thymine => 3-aminoisobutanoate (M00046)
* De novo purine biosynthesis, PRPP + glutamine => IMP (M00048)
* Adenine ribonucleotide biosynthesis, IMP => ADP,ATP (M00049)
* Guanine ribonucleotide biosynthesis, IMP => GDP,GTP (M00050)
* Pyrimidine ribonucleotide biosynthesis, UMP => UDP/UTP,CDP/CTP (M00052)
* Cytochrome c oxidase, cbb3-type (M00156)
* Polyamine biosynthesis, arginine => ornithine => putrescine (M00134)
* beta-Oxidation, acyl-CoA synthesis (M00086)
* C1-unit interconversion, prokaryotes (M00140)
* Histidine degradation, histidine => N-formiminoglutamate => glutamate (M00045)
* NADH:quinone oxidoreductase, prokaryotes (M00144)
* Succinate dehydrogenase, prokaryotes (M00149)
* Citrate cycle, first carbon oxidation, oxaloacetate => 2-oxoglutarate (M00010)
* Citrate cycle, second carbon oxidation, 2-oxoglutarate => oxaloacetate (M00011)
* Glycolysis, core module involving three-carbon compounds (M00002)
* Gluconeogenesis, oxaloacetate => fructose-6P (M00003)
* PRPP biosynthesis, ribose-5P => PRPP (M00005)
* NAD biosynthesis, aspartate => quinolinate => NAD (M00115)
* Glutathione biosynthesis, glutamate => glutathione (M00118)
* Pentose phosphate pathway, non-oxidative phase, fructose-6P => ribose-5P (M00007)
* Entner-Doudoroff pathway, glucose-6P => glyceraldehyde-3P + pyruvate (M00008)
* Citrate cycle (TCA cycle, Krebs cycle) (M00009)
* Proline biosynthesis, glutamate => proline (M00015)
* Lysine biosynthesis, succinyl-DAP pathway, aspartate => lysine (M00016)
* Coenzyme A biosynthesis, pantothenate => CoA (M00120)
* Ethylmalonyl pathway (M00373)
* Cobalamin biosynthesis, cobyrinate a,c-diamide => cobalamin (M00122)
* Biotin biosynthesis, pimeloyl-ACP/CoA => biotin (M00123)
* C5 isoprenoid biosynthesis, non-mevalonate pathway (M00096)
* Propanoyl-CoA metabolism, propanoyl-CoA => succinyl-CoA (M00741)
* Cytochrome bc1 complex respiratory unit (M00151)
* Cytochrome c oxidase, prokaryotes (M00155)
* UDP-Glc biosynthesis, Glc => UDP-Glc (M00549)
* Galactonate degradation, De Ley-Doudoroff pathway, galactonate => glycerate-3P (M00552)
* Betaine biosynthesis, choline => betaine (M00555)
* Glycine cleavage system (M00621)
* Sulfur oxidation, SOX system, thiosulfate => sulfate (M00595)
* Isoleucine biosynthesis, threonine => 2-oxobutanoate => isoleucine (M00570)
* Pimeloyl-ACP biosynthesis, BioC-BioH pathway, malonyl-ACP => pimeloyl-ACP (M00572)
* F-type ATPase, prokaryotes and chloroplasts (M00157)
* Phosphate acetyltransferase-acetate kinase pathway, acetyl-CoA => acetate (M00579)
* Leucine biosynthesis, 2-oxoisovalerate => 2-oxoisocaproate (M00432)
* Fatty acid biosynthesis, initiation (M00082)
* Fatty acid biosynthesis, elongation (M00083)
* Pyruvate oxidation, pyruvate => acetyl-CoA (M00307)
* beta-Oxidation (M00087)
* Phosphatidylcholine (PC) biosynthesis, PE => PC (M00091)
* Phosphatidylethanolamine (PE) biosynthesis, PA => PS => PE (M00093)
* CAM (Crassulacean acid metabolism), light (M00169)
* Arginine biosynthesis, ornithine => arginine (M00844)
* dTDP-L-Rha biosynthesis, Glc-1P => dTDP-L-Rha (M00793)
* Lipoic acid biosynthesis, plants and bacteria, octanoyl-ACP => dihydrolipoyl-E2/H (M00881)
* Molybdenum cofactor biosynthesis, GTP => molybdenum cofactor (M00880)
* Proline degradation, proline => glutamate (M00970)
* Guanine ribonucleotide degradation, GMP => Urate (M00959)
* Cobalamin biosynthesis, aerobic, uroporphyrinogen III => precorrin 2 => cobyrinate a,c-diamide (M00925)
* UDP-GlcNAc biosynthesis, prokaryotes, Fru-6P => UDP-GlcNAc (M00909)
* Adenine ribonucleotide degradation, AMP => Urate (M00958)
* UDP-MurNAc biosynthesis, Fru-6P => UDP-MurNAc (M00995)
* GDP-L-Fuc biosynthesis, GDP-Man => GDP-L-Fuc (M01016)
* PreQ1 biosynthesis, GTP => 7-Aminomethyl-7-deazaguanine (M00988)
* UDP-GlcA/GalA biosynthesis, UDP-Glc => UDP-GlcA => UDP-GalA (M00999)
* Sulfoquinovose degradation, sulfoquinovose => glucose (M01051)
* UDP-Galf biosynthesis, UDP-Glc => UDP-Galf (M01004)
* GDP-Man biosynthesis, Fru-6P => GDP-Man (M01000)

## Related pathways
* Glycolysis / Gluconeogenesis; Citrate cycle (TCA cycle); Pentose phosphate pathway; Pentose and glucuronate interconversions; Fructose and mannose metabolism; Galactose metabolism; Ascorbate and aldarate metabolism; Fatty acid biosynthesis; Fatty acid degradation; Mycolic acid biosynthesis; Steroid biosynthesis; Secondary bile acid biosynthesis; Ubiquinone and other terpenoid-quinone biosynthesis; Oxidative phosphorylation; Arginine biosynthesis; Purine metabolism; Pyrimidine metabolism; Alanine, aspartate and glutamate metabolism; Glycine, serine and threonine metabolism; Monobactam biosynthesis; Cysteine and methionine metabolism; Valine, leucine and isoleucine degradation; Valine, leucine and isoleucine biosynthesis; Lysine biosynthesis; Lysine degradation; Penicillin and cephalosporin biosynthesis; Arginine and proline metabolism; Carbapenem biosynthesis; Histidine metabolism; Tyrosine metabolism; Phenylalanine metabolism; Benzoate degradation; Tryptophan metabolism; Phenylalanine, tyrosine and tryptophan biosynthesis; Novobiocin biosynthesis; Phenazine biosynthesis; beta-Alanine metabolism; Taurine and hypotaurine metabolism; Phosphonate and phosphinate metabolism; Selenocompound metabolism; Cyanoamino acid metabolism; D-Amino acid metabolism; Glutathione metabolism; Starch and sucrose metabolism; Amino sugar and nucleotide sugar metabolism; Streptomycin biosynthesis; Polyketide sugar unit biosynthesis; Acarbose and validamycin biosynthesis; Lipopolysaccharide biosynthesis; O-Antigen nucleotide sugar biosynthesis; Exopolysaccharide biosynthesis; Peptidoglycan biosynthesis; Teichoic acid biosynthesis; Glycerolipid metabolism; Inositol phosphate metabolism; Glycerophospholipid metabolism; Sphingolipid metabolism; Pyruvate metabolism; Chloroalkane and chloroalkene degradation; Naphthalene degradation; Aminobenzoate degradation; Glyoxylate and dicarboxylate metabolism; Nitrotoluene degradation; Propanoate metabolism; Styrene degradation; Butanoate metabolism; C5-Branched dibasic acid metabolism; One carbon pool by folate; Methane metabolism; Carbon fixation by Calvin cycle; Other carbon fixation pathways; Thiamine metabolism; Riboflavin metabolism; Vitamin B6 metabolism; Nicotinate and nicotinamide metabolism; Pantothenate and CoA biosynthesis; Biotin metabolism; Lipoic acid metabolism; Folate biosynthesis; Porphyrin metabolism; Terpenoid backbone biosynthesis; Carotenoid biosynthesis; Pinene, camphor and geraniol degradation; Nitrogen metabolism; Sulfur metabolism; Caprolactam degradation; Degradation of flavonoids; Biosynthesis of various plant secondary metabolites; Biosynthesis of unsaturated fatty acids; Biosynthesis of siderophore group nonribosomal peptides
